One subsystem of Model Exported from COBRA Toolbox (emilpaulitz/PCM), a genome-scale metabolic model of an organism or community that the file does not name: 5 reactions and 4 genes.

1. L-Valine:2-oxoglutarate aminotransferase, EC 2.6.1.42
   alpha-Ketoglutarate, 2-Oxoglutarate + L-Valine <=> Glutamate + 3-Methyl-2-oxobutanoate  (chloroplast)
   Genes: ATBla_1_3G45410

2. (R)-2,3-Dihydroxy-3-methylbutanoate hydro-lyase, EC 4.2.1.9
   (R)-2,3-dihydroxy-3-methylbutanoate <=> H2O, water + 3-Methyl-2-oxobutanoate  (chloroplast)
   Genes: ATBla_1_3G33170

3. pyruvate:pyruvate acetaldehydetransferase (decarboxylating);, EC 2.2.1.6
   2 Pyruvate + H+, proton => CO2, carbon dioxide + 2-Acetolactate  (chloroplast)
   Genes: ATBla_1_3G44340

4. 2,3-Dihydroxy-3-methylbutanoate:NADP+ oxidoreductase (isomerizing), EC 1.1.1.86
   Nicotinamide adenine dinucleotide phosphate - reduced + H+, proton + 2-Acetolactate <=> Nicotinamide adenine dinucleotide phosphate + (R)-2,3-dihydroxy-3-methylbutanoate  (chloroplast)
   Genes: ATBla_1_3G53920

5. (R)-2,3-dihydroxy-3-methylbutanoate:NADP+ oxidoreductase (isomerizing), EC 1.1.1.86
   Nicotinamide adenine dinucleotide phosphate + (R)-2,3-dihydroxy-3-methylbutanoate <=> Nicotinamide adenine dinucleotide phosphate - reduced + H+, proton + 2-Acetolactate  (chloroplast)
   Genes: ATBla_1_3G53920

Genes: ATBla_1_3G44340, ATBla_1_3G45410, ATBla_1_3G53920, ATBla_1_3G33170

Subsystem: MetaCyc:L-valine biosynthesis